One subsystem of 1358.0 (lanl/friendlyNets), a genome-scale metabolic model of Lactococcus lactis: 17 reactions and 30 genes.
The model file names no subsystems; reactions are grouped by the subsystem or pathway that their identifiers have in BiGG, VMH, KEGG or MetaCyc, so a group may be only a fragment of its pathway.

reaction | equation | compartment | EC | gene rule | PMID
Salicin 6-phosphate glucohydrolase | H2O + Salicin-6P -> beta-D-Glucose 6-phosphate + Saligenin | cytosol | 3.2.1.86 | WP_021722126.1 or WP_129880898.1 or WP_010905175.1 or WP_207215635.1 or WP_129881520.1 | -
beta-D-Glucose 6-phosphate ketol-isomerase | beta-D-Glucose 6-phosphate <-> D-fructose-6-phosphate | cytosol | 5.3.1.9 | WP_010906353.1 | -
D-Glyceraldehyde-3-phosphate:NAD+ oxidoreductase(phosphorylating) | NAD + Phosphate + Glyceraldehyde3-phosphate <-> 1,3-Bisphospho-D-glycerate + NADH + H+ | cytosol | 1.2.1.12, 1.2.1.59 | WP_003130818.1 or WP_003131244.1 | -
ATP:3-phospho-D-glycerate 1-phosphotransferase | ATP + 3-Phosphoglycerate <-> ADP + 1,3-Bisphospho-D-glycerate | cytosol | 2.7.2.3 | WP_012897069.1 | -
(S)-Lactate:NAD+ oxidoreductase | NAD + L-Lactate <-> NADH + Pyruvate + H+ | cytosol | 1.1.1.27 | WP_003131609.1 or WP_023188973.1 or WP_003131075.1 or WP_129881606.1 | -
ATP:pyruvate 2-O-phosphotransferase | ATP + Pyruvate -> ADP + Phosphoenolpyruvate + H+ | cytosol | 2.7.1.40 | WP_003131076.1 | -
2-phospho-D-glycerate hydro-lyase (phosphoenolpyruvate-forming) | 2-Phospho-D-glycerate <-> H2O + Phosphoenolpyruvate | cytosol | 4.2.1.11 | WP_010905473.1 or WP_129881333.1 | -
pyruvate:thiamin diphosphate acetaldehydetransferase (decarboxylating) | Pyruvate + TPP + H+ -> CO2 + 2-Hydroxyethyl-ThPP | cytosol | 1.2.4.1, 2.2.1.6, 4.1.1.1 | (WP_010905839.1 and WP_058208184.1) or (WP_010905077.1 and WP_010905076.1) or WP_003130131.1 or WP_129880861.1 | -
2-(alpha-Hydroxyethyl)thiamine diphosphate:lipoamide | Lipoamide + 2-Hydroxyethyl-ThPP <-> TPP + S-Acetyldihydrolipoamide | cytosol | 1.2.4.1 | WP_010905077.1 and WP_010905076.1 | -
rxn00544 | Acetaldehyde + TPP <-> 2-Hydroxyethyl-ThPP | cytosol | 4.1.1.1 | WP_129880861.1 | -
acetyl-CoA:enzyme N6-(dihydrolipoyl)lysine S-acetyltransferase | Dihydrolipoamide + Acetyl-CoA <-> CoA + S-Acetyldihydrolipoamide | cytosol | 2.3.1.12 | WP_129881240.1 | -
D-glyceraldehyde-3-phosphate aldose-ketose-isomerase | Glyceraldehyde3-phosphate <-> Glycerone-phosphate | cytosol | 5.3.1.1 | WP_058204487.1 | -
Arbutin 6-phosphate glucohydrolase | H2O + Arbutin-6P -> Quinol + beta-D-Glucose 6-phosphate | cytosol | 3.2.1.86 | WP_021722126.1 or WP_129880898.1 or WP_010905175.1 or WP_207215635.1 or WP_129881520.1 | -
2-Phospho-D-glycerate 2,3-phosphomutase | 2-Phospho-D-glycerate <-> 3-Phosphoglycerate | cytosol | 5.4.2.1, 5.4.2.11, 5.4.2.12 | WP_058204065.1 | -
Ethanol:NAD+ oxidoreductase | Ethanol + NAD <-> NADH + H+ + Acetaldehyde | cytosol | 1.1.1.1, 1.1.1.71 | WP_129881180.1 or WP_129881060.1 | -
alpha-D-Glucose 1-phosphate 1,6-phosphomutase | Glucose-1-phosphate <-> D-glucose-6-phosphate | cytosol | 5.4.2.2, 5.4.2.5 | WP_003130508.1 | -
D-glucose 1-epimerase | D-Glucose <-> beta-D-Glucose | cytosol | 5.1.3.3 | WP_103054877.1 or WP_004254708.1 | -

Genes: WP_010905077.1, WP_010905076.1, WP_129880861.1, WP_003131076.1, WP_021722126.1, WP_129880898.1, WP_010905175.1, WP_207215635.1, WP_129881520.1, WP_003130818.1, WP_003131244.1, WP_010906353.1, WP_003131609.1, WP_023188973.1, WP_003131075.1, WP_129881606.1, WP_058204487.1, WP_129881240.1, WP_012897069.1, WP_058204065.1, WP_129881180.1, WP_129881060.1, WP_010905839.1, WP_058208184.1, WP_003130131.1, WP_010905473.1, WP_129881333.1, WP_003130508.1, WP_103054877.1, WP_004254708.1

Subsystem: Glycolysis / Gluconeogenesis